Cardiolipin Biosynthesis CL(22:5(4Z,7Z,10Z,13Z,16Z)/18:1(9Z)/22:5(7Z,10Z,13Z,16Z,19Z)/22:5(4Z,7Z,10Z,13Z,16Z)) (SMP0029926, PW030803)

Organism: Homo sapiens
Category: Metabolic

Summary:
Cardiolipin (CL) is an important component of the inner mitochondrial membrane where it constitutes about 20% of the total lipid composition. It is essential for the optimal function of numerous enzymes that are involved in mitochondrial energy metabolism. (Wikipedia) Cardiolipin biosynthesis occurs mainly in the mitochondria, but there also exists an alternative synthesis route for CDP-diacylglycerol that takes place in the endoplasmic reticulum. This second route may supplement this pathway. All membrane-localized enzymes are coloured dark green in the image. First, dihydroxyacetone phosphate (or glycerone phosphate) from glycolysis is used by the cytosolic enzyme glycerol-3-phosphate dehydrogenase [NAD(+)] to synthesize sn-glycerol 3-phosphate. Second, the mitochondrial outer membrane enzyme glycerol-3-phosphate acyltransferase esterifies an acyl-group to the sn-1 position of sn-glycerol 3-phosphate to form 1-acyl-sn-glycerol 3-phosphate (lysophosphatidic acid or LPA). Third, the enzyme 1-acyl-sn-glycerol-3-phosphate acyltransferase converts LPA into phosphatidic acid (PA or 1,2-diacyl-sn-glycerol 3-phosphate) by esterifying an acyl-group to the sn-2 position of the glycerol backbone. PA is then transferred to the inner mitochondrial membrane to continue cardiolipin synthesis. Fourth, magnesium-dependent phosphatidate cytidylyltransferase catalyzes the conversion of PA into CDP-diacylglycerol. Fifth, CDP-diacylglycerol--glycerol-3-phosphate 3-phosphatidyltransferase synthesizes phosphatidylglycerophosphate (PGP). Sixth, phosphatidylglycerophosphatase and protein-tyrosine phosphatase dephosphorylates PGP to form phosphatidylglycerol (PG). Last, cardiolipin synthase catalyzes the synthesis of cardiolipin by transferring a phosphatidyl group from a second CDP-diacylglycerol to PG. It requires a divalent metal cation cofactor.

Steps:
1. NADH + Dihydroxyacetone phosphate + Hydrogen Ion => NAD + Glycerol 3-phosphate; enzyme: Glycerol-3-phosphate dehydrogenase [NAD(+)], cytoplasmic (GPD1)
2. Osbondoyl-CoA + Glycerol 3-phosphate => Coenzyme A + LPA(22:5(4Z,7Z,10Z,13Z,16Z)/0:0); enzyme: Glycerol-3-phosphate acyltransferase 1, mitochondrial (GPAM)
3. Oleoyl-CoA + LPA(22:5(4Z,7Z,10Z,13Z,16Z)/0:0) => Coenzyme A + PA(22:5(4Z,7Z,10Z,13Z,16Z)/18:1(9Z)); enzyme: 1-acyl-sn-glycerol-3-phosphate acyltransferase epsilon (AGPAT5)
4. PA(22:5(4Z,7Z,10Z,13Z,16Z)/18:1(9Z)) + Cytidine triphosphate => CDP-DG(22:5(4Z,7Z,10Z,13Z,16Z)/18:1(9Z)) + Pyrophosphate; enzyme: Phosphatidate cytidylyltransferase 2 (CDS2); EC 2.7.7.41
5. CDP-DG(22:5(4Z,7Z,10Z,13Z,16Z)/18:1(9Z)) + Glycerol 3-phosphate => Cytidine monophosphate + PGP(22:5(4Z,7Z,10Z,13Z,16Z)/18:1(9Z)); enzyme: CDP-diacylglycerol--glycerol-3-phosphate 3-phosphatidyltransferase, mitochondrial (PGS1); EC 2.7.8.5
6. Water + PGP(22:5(4Z,7Z,10Z,13Z,16Z)/18:1(9Z)) => PG(22:5(4Z,7Z,10Z,13Z,16Z)/18:1(9Z)) + Phosphate; enzyme: Phosphatidylglycerophosphatase and protein-tyrosine phosphatase 1 (PTPMT1)
7. CDP-DG(22:5(7Z,10Z,13Z,16Z,19Z)/22:5(4Z,7Z,10Z,13Z,16Z)) + PG(22:5(4Z,7Z,10Z,13Z,16Z)/18:1(9Z)) => Cytidine monophosphate + CL(22:5(4Z,7Z,10Z,13Z,16Z)/18:1(9Z)/22:5(7Z,10Z,13Z,16Z,19Z)/22:5(4Z,7Z,10Z,13Z,16Z)); enzyme: Cardiolipin synthase (CRLS1)

Linked pathways:
Glycolysis via Dihydroxyacetone phosphate

Proteins:
Phosphatidate cytidylyltransferase 2 (CDS2, O95674); Cardiolipin synthase (CRLS1, Q9UJA2); CDP-diacylglycerol--glycerol-3-phosphate 3-phosphatidyltransferase, mitochondrial (PGS1, Q32NB8); Glycerol-3-phosphate acyltransferase 1, mitochondrial (GPAM, Q9HCL2); Glycerol-3-phosphate dehydrogenase [NAD(+)], cytoplasmic (GPD1, P21695); Phosphatidylglycerophosphatase and protein-tyrosine phosphatase 1 (PTPMT1, Q8WUK0); 1-acyl-sn-glycerol-3-phosphate acyltransferase epsilon (AGPAT5, Q9NUQ2)

Metabolites:
CDP-DG(22:5(4Z,7Z,10Z,13Z,16Z)/18:1(9Z)); CDP-DG(22:5(7Z,10Z,13Z,16Z,19Z)/22:5(4Z,7Z,10Z,13Z,16Z)); CL(22:5(4Z,7Z,10Z,13Z,16Z)/18:1(9Z)/22:5(7Z,10Z,13Z,16Z,19Z)/22:5(4Z,7Z,10Z,13Z,16Z)); Coenzyme A; Cytidine monophosphate; Cytidine triphosphate; Dihydroxyacetone phosphate; Glycerol 3-phosphate; Hydrogen Ion; LPA(22:5(4Z,7Z,10Z,13Z,16Z)/0:0); NAD; NADH; Oleoyl-CoA; Osbondoyl-CoA; PA(22:5(4Z,7Z,10Z,13Z,16Z)/18:1(9Z)); PG(22:5(4Z,7Z,10Z,13Z,16Z)/18:1(9Z)); PGP(22:5(4Z,7Z,10Z,13Z,16Z)/18:1(9Z)); Phosphate; Pyrophosphate; Water

References:
PMID 16678169, PMID 21173190, PMID 22409430, PMID 18238778, PMID 16460752, PMID 24549054, PMID 7772607, PMID 14702039, PMID 17974005